Biopterin metabolism in Homo sapiens
Subsystem of blankName (saracardoso/Metabolic_Models), a genome-scale metabolic model of Homo sapiens. It holds 27 reactions and 12 genes.

reaction | equation | compartment | EC | gene rule | PMID
MAR04160 | GTP + H2O → 6-[(1S,2R)-1,2-dihydroxy-3-triphosphooxypropyl]-7,8-dihydropterin + formate + H+ | cytosol | 3.5.4.16 | GCH1 | 10727395
MAR04163 | 6-[(1S,2R)-1,2-dihydroxy-3-triphosphooxypropyl]-7,8-dihydropterin → 6-pyruvoyltetrahydropterin + triphosphate | cytosol | 4.2.3.12 | PTS | 7493990
MAR04165 | 6-pyruvoyltetrahydropterin + 2 H+ + 2 NADPH ⇌ 2 NADP+ + tetrahydrobiopterin | cytosol | 1.1.1.153 | SPR | -
MAR02119: L-Tryptophan, Tetrahydrobiopterin:Oxygen Oxidoreductase (5-Hydroxylating) | O2 + tetrahydrobiopterin + tryptophan → 5-hydroxy-L-tryptophan + dihydrobiopterin + H2O | cytosol | 1.14.16.4 | TPH1 or TPH2 | -
MAR04523 | dihydrobiopterin + H+ + NADPH → NADP+ + tetrahydrobiopterin | cytosol | 1.5.1.34 | QDPR | 7317032 Closed in the default model.
MAR08740 | 5-methyl-THF + dihydrobiopterin → 5,10-methylene-THF + H+ + tetrahydrobiopterin | cytosol | - | - | - Closed in the default model.
MAR04166 | 6-pyruvoyltetrahydropterin + H+ + NADPH → 6-lactoyl-5,6,7,8-tetrahydropterin + NADP+ | cytosol | 1.1.1.153, 1.1.1.220 | SPR | 1883349, 2511841 Closed in the default model.
MAR04167 | 6-lactoyl-5,6,7,8-tetrahydropterin + H+ + NADPH → NADP+ + tetrahydrobiopterin | cytosol | 1.1.1.153 | SPR | 1883349 Closed in the default model.
MAR04816 | 6-[(1S,2R)-1,2-dihydroxy-3-triphosphooxypropyl]-7,8-dihydropterin + 3 H2O → dihydroneopterin + 2 H+ + 3 Pi | cytosol | 3.1.3.1 | ALPL or ALPP or ALPG or ALPI | 1730777 Closed in the default model.
MAR04817 | 2,5-diamino-6-(5-triphosphoryl-3,4-trihydroxy-2-oxopentyl)-amino-4-oxopyrimidine ⇌ 6-[(1S,2R)-1,2-dihydroxy-3-triphosphooxypropyl]-7,8-dihydropterin + H2O | cytosol | 3.5.4.16 | GCH1 | 10727395
MAR04833 | 2,5-diaminopyrimidine nucleoside triphosphate + formate + H+ ⇌ formamidopyrimidine nucleoside triphosphate + H2O | cytosol | 3.5.4.16 | GCH1 | 10727395
MAR04162 | GTP + H2O → 6-[(1S,2R)-1,2-dihydroxy-3-triphosphooxypropyl]-7,8-dihydropterin + formate + H+ | nucleus | 3.5.4.16 | GCH1 | 10727395
MAR04818 | 2,5-diamino-6-(5-triphosphoryl-3,4-trihydroxy-2-oxopentyl)-amino-4-oxopyrimidine ⇌ 6-[(1S,2R)-1,2-dihydroxy-3-triphosphooxypropyl]-7,8-dihydropterin + H2O | nucleus | 3.5.4.16 | GCH1 | 10727395
MAR08738 | 6-[(1S,2R)-1,2-dihydroxy-3-triphosphooxypropyl]-7,8-dihydropterin → 6-pyruvoyltetrahydropterin + triphosphate | nucleus | 4.2.3.12 | PTS | -
MAR08739 | 6-pyruvoyltetrahydropterin + 2 H+ + 2 NADPH → 2 NADP+ + tetrahydrobiopterin | nucleus | 1.1.1.153 | SPR | -
MAR04834 | 2,5-diaminopyrimidine nucleoside triphosphate + formate + H+ ⇌ formamidopyrimidine nucleoside triphosphate + H2O | nucleus | 3.5.4.16 | GCH1 | 10727395
MAR04169 | GTP + H2O → formamidopyrimidine nucleoside triphosphate | cytosol | 3.5.4.16 | GCH1 | 10727395
MAR04170 | GTP + H2O → formamidopyrimidine nucleoside triphosphate | nucleus | 3.5.4.16 | GCH1 | 10727395
MAR04539 | 4alpha-hydroxytetrahydrobiopterin → H2O + O2-4a-cyclic-tetrahydrobiopterin | cytosol | 4.2.1.96 | PCBD2 or PCBD1 | 10727395, 8921004, 10727395, 10727395, 10727395 Closed in the default model.
MAR04541 | O2-4a-cyclic-tetrahydrobiopterin → quinonoid dihydrobiopterin | cytosol | 4.2.1.96 | PCBD2 or PCBD1 | - Closed in the default model.
MAR04543 | 4alpha-hydroxytetrahydrobiopterin ⇌ H2O + quinonoid dihydrobiopterin | cytosol | 4.2.1.96 | PCBD2 or PCBD1 | 1988938, 1355046, 10727395
MAR04540 | 4alpha-hydroxytetrahydrobiopterin → H2O + O2-4a-cyclic-tetrahydrobiopterin | nucleus | 4.2.1.96 | PCBD2 or PCBD1 | 10727395, 8921004, 10727395, 10727395, 10727395 Closed in the default model.
MAR04542 | O2-4a-cyclic-tetrahydrobiopterin → quinonoid dihydrobiopterin | nucleus | 4.2.1.96 | PCBD2 or PCBD1 | 8921004 Closed in the default model.
MAR04544 | 4alpha-hydroxytetrahydrobiopterin → H2O + quinonoid dihydrobiopterin | nucleus | 4.2.1.96 | PCBD2 or PCBD1 | 1988938, 1355046, 10727395 Closed in the default model.
MAR04835 | 2,5-diamino-6-(5-triphosphoryl-3,4-trihydroxy-2-oxopentyl)-amino-4-oxopyrimidine ⇌ 2,5-diaminopyrimidine nucleoside triphosphate | cytosol | 3.5.4.16 | GCH1 | 10727395
MAR04836 | 2,5-diamino-6-(5-triphosphoryl-3,4-trihydroxy-2-oxopentyl)-amino-4-oxopyrimidine ⇌ 2,5-diaminopyrimidine nucleoside triphosphate | nucleus | 3.5.4.16 | GCH1 | 10727395
MAR08538 | 4alpha-hydroxytetrahydrobiopterin → dihydrobiopterin + H2O | cytosol | 4.2.1.96 | PCBD2 or PCBD1 | - Closed in the default model.